Pathway: RNA degradation - Aeromonas hydrophila subsp. hydrophila ATCC 7966
KEGG pathway aha03018
Organism: Aeromonas hydrophila subsp. hydrophila ATCC 7966 (Prokaryotes > Bacteria > other Gammaproteobacteria > Aeromonas)
The steps and any description are KEGG's general ones. This genome's genes are matched to them by orthology.
Class: Genetic Information Processing > Folding, sorting and degradation

[Genes]
  AHA_0672: hydrolase, NUDIX family [K08311; EC 3.6.1.-]
  AHA_2239: ribonuclease E [K08300; EC 3.1.26.12]
  AHA_0097: ATP-dependent RNA helicase RhlB [K03732; EC 5.6.2.7]
  eno (AHA_0821): phosphopyruvate hydratase [K01689; EC 4.2.1.11]
  AHA_3299: polyribonucleotide nucleotidyltransferase [K00962; EC 2.7.7.8]
  AHA_2353: putative ATP-dependent RNA helicase RhlE [K11927; EC 5.6.2.7]
  AHA_2407: putative ATP-dependent RNA helicase RhlE [K11927; EC 5.6.2.7]
  AHA_0742: putative ATP-dependent RNA helicase RhlE [K11927; EC 5.6.2.7]
  AHA_2715: putative ATP-dependent RNA helicase RhlE [K11927; EC 5.6.2.7]
  AHA_0632: ATP-dependent RNA helicase, dead box family [K11927; EC 5.6.2.7]
  rnr (AHA_0702): ribonuclease R [K12573; EC 3.1.13.1]
  AHA_2646: ATP-dependent RNA helicase [K05592; EC 5.6.2.7]
  AHA_2439: DNA helicase [K03654; EC 5.6.2.4]
  recQ (AHA_4129): ATP-dependent DNA helicase RecQ [K03654; EC 5.6.2.4]
  rho (AHA_0099): transcription termination factor Rho [K03628]
  pfkA (AHA_2383): 6-phosphofructokinase [K00850; EC 2.7.1.11]
  dnaK (AHA_2983): chaperone protein DnaK [K04043]
  groL (AHA_0860): chaperonin GroEL [K04077; EC 5.6.1.7]
  hfq (AHA_0924): RNA chaperone Hfq [K03666]
  AHA_3797: Hfq protein [K03666]
  ppk (AHA_2829): polyphosphate kinase [K00937; EC 2.7.4.1]
  AHA_1671: polyphosphate kinase 2 [K22468; EC 2.7.4.34]
  AHA_3536: poly(A) polymerase [K00970; EC 2.7.7.19]
